# Carbon fixation pathways in prokaryotes - Dehalococcoides mccartyi CG4
KEGG pathway dmy00720
Organism: Dehalococcoides mccartyi CG4 (Prokaryotes > Bacteria > Chloroflexota > Dehalococcoides)
Projected from a reference pathway through KEGG orthologs, so not all of it need apply to this organism.
Class: Metabolism > Energy metabolism

Incomplete reductive citrate cycle, acetyl-CoA => oxoglutarate (module M00620, partly present):
(1) Acetyl-CoA => Pyruvate. 2 Reduced ferredoxin + Acetyl-CoA + CO2 + 2 H+ <=> 2 Oxidized ferredoxin + Pyruvate + CoA (R01196, EC 1.2.7.1). Catalysed by pyruvate ferredoxin oxidoreductase alpha subunit: porA (X793_03105); pyruvate ferredoxin oxidoreductase beta subunit: X793_03110; pyruvate ferredoxin oxidoreductase delta subunit: X793_03100; pyruvate ferredoxin oxidoreductase gamma subunit: X793_03095.
(2) Pyruvate => Oxaloacetate. ATP + Pyruvate + HCO3- <=> ADP + Orthophosphate + Oxaloacetate (R00344, EC 6.4.1.1). Catalysed by pyruvate carboxylase subunit A: X793_00630; pyruvate carboxylase subunit B: X793_00625.
(3) Oxaloacetate => (S)-Malate. (S)-Malate + NAD+ <=> Oxaloacetate + NADH + H+ (R00342, EC 1.1.1.37). Catalysed by malate dehydrogenase: X793_01935.
(4) (S)-Malate <=> Fumarate. (S)-Malate <=> Fumarate + H2O (R01082, EC 4.2.1.2). Catalysed by fumarate hydratase subunit alpha: X793_01945; fumarate hydratase subunit beta: X793_01950.
(5) Fumarate <=> Succinate. Reaction R10660. No gene is listed for this step.
(6) Succinate => Succinyl-CoA. Reaction R00405. No gene is listed for this step.
(7) Succinyl-CoA => 2-Oxoglutarate. Reaction R01197. No gene is listed for this step.

Further reactions:
* Pyruvate => Phosphoenolpyruvate. ATP + Pyruvate + H2O <=> AMP + Phosphoenolpyruvate + Orthophosphate (R00199, EC 2.7.9.2). Catalysed by pyruvate, water dikinase: X793_02445.
* CO2 => CO. CO + H2O + 2 Oxidized ferredoxin <=> CO2 + 2 Reduced ferredoxin + 2 H+ (R07157, EC 1.2.7.4). Catalysed by anaerobic carbon-monoxide dehydrogenase iron sulfur subunit: X793_05110.
* Formate + Tetrahydrofolate => 10-Formyltetrahydrofolate. Tetrahydrofolate + Formate + ATP <=> ADP + Orthophosphate + 10-Formyltetrahydrofolate (R00943, EC 6.3.4.3). Catalysed by formate--tetrahydrofolate ligase: X793_03000.
* 10-Formyltetrahydrofolate => 5,10-Methenyltetrahydrofolate. 5,10-Methenyltetrahydrofolate + H2O <=> 10-Formyltetrahydrofolate + H+ (R01655, EC 3.5.4.9). Catalysed by methylenetetrahydrofolate dehydrogenase (NADP+) / methenyltetrahydrofolate cyclohydrolase: X793_02985.
* 5,10-Methenyltetrahydrofolate => 5,10-Methylenetetrahydrofolate. 5,10-Methylenetetrahydrofolate + NADP+ <=> 5,10-Methenyltetrahydrofolate + NADPH (R01220, EC 1.5.1.5). Catalysed by methylenetetrahydrofolate dehydrogenase (NADP+) / methenyltetrahydrofolate cyclohydrolase: X793_02985.
* CO + 5-Methyltetrahydrofolate => Acetyl-CoA + Tetrahydrofolate. Tetrahydrofolate + Acetyl-CoA <=> 5-Methyltetrahydrofolate + CoA + CO (R10243, EC 2.3.1.169). Catalysed by acetyl-CoA decarbonylase/synthase, CODH/ACS complex subunit delta: X793_02980; acetyl-CoA decarbonylase/synthase, CODH/ACS complex subunit gamma: X793_02970; acetyl-CoA synthase: X793_02975.
* Acetate => Acetyl-CoA. ATP + Acetate + CoA <=> AMP + Diphosphate + Acetyl-CoA (R00235, EC 6.2.1.1). Catalysed by acetyl-CoA synthetase: X793_05475.
